One subsystem of eciSM966_batch (ecModels, model), a genome-scale metabolic model of an organism that the file does not name: 163 reactions and 62 genes.

1. ADP:ATP adenylyltransferase, EC 2.7.7.53
   ADP + ATP + H+ -> P(1),P(4)-bis(5-adenosyl) tetraphosphate + phosphate  (cytoplasm)
   Genes: APA2 [KLMA_10035]

2. 2'-Deoxyadenosine 5'-triphosphate:oxydized-thioredoxin 2'-oxidoreductase, EC 1.17.4.2
   ATP + TRX1 -> dATP + H2O + TRX1 disulphide  (cytoplasm)
   Genes: TRX2 [KLMA_60077]

3. 2'-Deoxyguanosine 5'-triphosphate:oxydized-thioredoxin 2'-oxidoreductase, EC 1.17.4.2
   GTP + TRX1 -> dGTP + H2O + TRX1 disulphide  (cytoplasm)
   Genes: TRX2 [KLMA_60077]

4. 2'-Deoxyguanosine 5'-triphosphate diphosphohydrolase (arm)
   dGTP + H2O -> pmet_r_0485  (cytoplasm)
   Genes: GDA1 [KLMA_30281] or HAM1 [KLMA_30042] or YND1 [KLMA_50381]

5. 2'-Deoxyguanosine 5'-triphosphate diphosphohydrolase (No1)
   7.2527e-08 prot_W0T9T1 + pmet_r_0485 -> dGMP + diphosphate + 2 H+  (cytoplasm)
   Genes: GDA1 [KLMA_30281]

6. 2'-Deoxyguanosine 5'-monophosphate phosphohydrolase (arm)
   dGMP + H2O -> pmet_r_0487  (cytoplasm)
   Genes: ISN1 [KLMA_30643] or SDT1 [KLMA_30679]

7. 2'-Deoxyguanosine 5'-monophosphate phosphohydrolase (No1)
   2.9869e-06 prot_W0TA80 + pmet_r_0487 -> 2'-deoxyguanosine + phosphate  (cytoplasm)
   Genes: ISN1 [KLMA_30643]

8. Deoxyguanosine:orthophosphate ribosyltransferase (No1)
   2'-deoxyguanosine + phosphate + 4.9603e-06 prot_W0TEM5 -> 2-deoxy-D-ribose 1-phosphate + guanine  (cytoplasm)
   Genes: PNP1 [KLMA_70249]

9. Guanine aminohydrolase (No1)
   guanine + H+ + H2O + 4.2801e-07 prot_W0TC97 -> 9H-xanthine + ammonium  (cytoplasm)
   Genes: GUD1 [KLMA_50613]

10. 2'-Deoxyguanosine 5'-monophosphate phosphohydrolase (No2)
   2.9869e-06 prot_W0TCZ9 + pmet_r_0487 -> 2'-deoxyguanosine + phosphate  (cytoplasm)
   Genes: SDT1 [KLMA_30679]

11. 2'-Deoxyguanosine 5'-triphosphate diphosphohydrolase (No2)
   6.1866e-07 prot_W0T6V3 + pmet_r_0485 -> dGMP + diphosphate + 2 H+  (cytoplasm)
   Genes: HAM1 [KLMA_30042]

12. 2'-Deoxyguanosine 5'-triphosphate diphosphohydrolase (No3)
   9.201e-08 prot_W0TC99 + pmet_r_0485 -> dGMP + diphosphate + 2 H+  (cytoplasm)
   Genes: YND1 [KLMA_50381]

13. ATP phosphohydrolase (arm)
   ATP + H2O -> pmet_r_0440  (cytoplasm)
   Genes: CHD1 [KLMA_30300] or ISW1 [KLMA_20408] or ISW2 [KLMA_60284] or MOT1 [KLMA_10772] or MYO2 [KLMA_50113] or SNF2 [KLMA_50295] or YND1 [KLMA_50381]

14. ATP phosphohydrolase (No1)
   pmet_r_0440 + 3.9683e-06 prot_W0T850 -> ADP + H+ + phosphate  (cytoplasm)
   Genes: CHD1 [KLMA_30300]

15. ATP phosphohydrolase (No2)
   pmet_r_0440 + 3.23e-07 prot_W0T7V3 -> ADP + H+ + phosphate  (cytoplasm)
   Genes: ISW1 [KLMA_20408]

16. ATP phosphohydrolase (No3)
   pmet_r_0440 + 3.23e-07 prot_W0TDX8 -> ADP + H+ + phosphate  (cytoplasm)
   Genes: ISW2 [KLMA_60284]

17. ATP phosphohydrolase (No4)
   pmet_r_0440 + 3.9683e-06 prot_W0T8I7 -> ADP + H+ + phosphate  (cytoplasm)
   Genes: MOT1 [KLMA_10772]

18. ATP phosphohydrolase (No5)
   pmet_r_0440 + 3.23e-07 prot_W0TAV5 -> ADP + H+ + phosphate  (cytoplasm)
   Genes: MYO2 [KLMA_50113]

19. ATP phosphohydrolase (No6)
   pmet_r_0440 + 3.23e-07 prot_W0TFS0 -> ADP + H+ + phosphate  (cytoplasm)
   Genes: SNF2 [KLMA_50295]

20. ATP phosphohydrolase (No7)
   pmet_r_0440 + 3.23e-07 prot_W0TC99 -> ADP + H+ + phosphate  (cytoplasm)
   Genes: YND1 [KLMA_50381]

21. ATP phosphohydrolase (arm)
   ATP + H2O -> pmet_r_0441  (mitochondrion)
   Genes: MOT1 [KLMA_10772] or MYO2 [KLMA_50113]

22. ATP phosphohydrolase (No1)
   3.9683e-06 prot_W0T8I7 [cytoplasm] + pmet_r_0441 [mitochondrion] -> ADP [mitochondrion] + H+ [mitochondrion] + phosphate [mitochondrion]
   Genes: MOT1 [KLMA_10772]

23. ATP phosphohydrolase (No2)
   3.9683e-06 prot_W0TAV5 [cytoplasm] + pmet_r_0441 [mitochondrion] -> ADP [mitochondrion] + H+ [mitochondrion] + phosphate [mitochondrion]
   Genes: MYO2 [KLMA_50113]

24. dGTP:pyruvate 2-O-phosphotransferase (No1)
   dGDP + 2 H+ + phosphoenolpyruvate + 1.1973e-06 prot_W0TDT2 -> dGTP + pyruvate  (cytoplasm)
   Genes: CDC19 [KLMA_60219]

25. ATP diphosphate-lyase (cyclizing; 3',5'-cyclic-AMP-forming) (No1)
   ATP + 8.1699e-06 prot_W0T7C4 -> 3,5-cyclic AMP + diphosphate  (cytoplasm)
   Genes: CYR1 [KLMA_30227]

26. adenosine 3',5'-phosphate 5'-nucleotidohydrolase (arm)
   3,5-cyclic AMP + H2O -> pmet_r_0451  (cytoplasm)
   Genes: PDE1 [KLMA_60406] or PDE2 [KLMA_30588]

27. adenosine 3',5'-phosphate 5'-nucleotidohydrolase (No1)
   pmet_r_0451 + 1.3228e-05 prot_W0TDH3 -> AMP + H+  (cytoplasm)
   Genes: PDE1 [KLMA_60406]

28. adenosine 3',5'-phosphate 5'-nucleotidohydrolase (No2)
   pmet_r_0451 + 1.3228e-05 prot_W0TA32 -> AMP + H+  (cytoplasm)
   Genes: PDE2 [KLMA_30588]

29. ADP phosphohydrolase (No1)
   ADP + H2O + 3.5935e-06 prot_W0TC99 -> AMP + H+ + phosphate  (cytoplasm)
   Genes: YND1 [KLMA_50381]

30. ATP:AMP phosphotransferase (arm)
   AMP + ATP -> pmet_r_0446  (cytoplasm)
   Genes: ADK1 [KLMA_20165] or ADK2 [KLMA_30292]

31. ATP:AMP phosphotransferase (No1)
   pmet_r_0446 + 5.5556e-06 prot_W0T6D1 -> 2 ADP  (cytoplasm)
   Genes: ADK1 [KLMA_20165]

32. ATP:AMP phosphotransferase (No2)
   pmet_r_0446 + 2.3742e-06 prot_W0T7I7 -> 2 ADP  (cytoplasm)
   Genes: ADK2 [KLMA_30292]

33. AMP aminohydrolase (No1)
   AMP + H+ + H2O + 5.8492e-07 prot_W0TE06 -> ammonium + IMP  (cytoplasm)
   Genes: AMD1 [KLMA_70014]

34. IMP:NAD+ oxidoreductase, EC 1.1.1.205
   H2O + IMP + NAD -> H+ + NADH + xanthosine-5-phosphate  (cytoplasm)
   Genes: IMD4 [KLMA_50183]

35. IMP:NAD+ oxidoreductase (reversible), EC 1.1.1.205
   H+ + NADH + xanthosine-5-phosphate -> H2O + IMP + NAD  (cytoplasm)
   Genes: IMD4 [KLMA_50183]

36. Inosine 5'-monophosphate phosphohydrolase (arm)
   H2O + IMP -> pmet_r_0469  (cytoplasm)
   Genes: ISN1 [KLMA_30643] or SDT1 [KLMA_30679]

37. Inosine 5'-monophosphate phosphohydrolase (No1)
   2.9869e-06 prot_W0TA80 + pmet_r_0469 -> inosine + phosphate  (cytoplasm)
   Genes: ISN1 [KLMA_30643]

38. inosine:phosphate alpha-D-ribosyltransferase (No1)
   inosine + phosphate + 2.3343e-06 prot_W0TEM5 -> alpha-D-ribose 1-phosphate + hypoxanthine  (cytoplasm)
   Genes: PNP1 [KLMA_70249]

39. inosine:phosphate alpha-D-ribosyltransferase (reversible) (No1)
   alpha-D-ribose 1-phosphate + hypoxanthine + 2.1872e-06 prot_W0TEM5 -> inosine + phosphate  (cytoplasm)
   Genes: PNP1 [KLMA_70249]

40. Adenosine:phosphate alpha-D-ribosyltransferase (reversible) (No1)
   adenine + alpha-D-ribose 1-phosphate + 2.3148e-06 prot_W0TEM5 -> adenosine + phosphate  (cytoplasm)
   Genes: PNP1 [KLMA_70249]

41. ATP:adenosine 5'-phosphotransferase (arm)
   adenosine + ATP -> pmet_r_0449  (cytoplasm)
   Genes: ADO1 [KLMA_60427] or URK1 [KLMA_60464]

42. ATP:adenosine 5'-phosphotransferase (No1)
   pmet_r_0449 + 1.08932e-05 prot_W0TF72 -> ADP + AMP + H+  (cytoplasm)
   Genes: ADO1 [KLMA_60427]

43. ATP:adenosine 5'-phosphotransferase (No2)
   pmet_r_0449 + 8.6806e-05 prot_W0TEH1 -> ADP + AMP + H+  (cytoplasm)
   Genes: URK1 [KLMA_60464]

44. Adenosine aminohydrolase (arm)
   adenosine + H+ + H2O -> pmet_r_0481  (cytoplasm)
   Genes: TAD1 [KLMA_30705] or TAD2 [KLMA_30405]

45. Adenosine aminohydrolase (No1)
   pmet_r_0481 + 0.0039401 prot_W0T9B8 -> ammonium + inosine  (cytoplasm)
   Genes: TAD1 [KLMA_30705]

46. Adenosine aminohydrolase (No2)
   pmet_r_0481 + 0.086806 prot_W0T8E9 -> ammonium + inosine  (cytoplasm)
   Genes: TAD2 [KLMA_30405]

47. Adenosine:phosphate alpha-D-ribosyltransferase (No1)
   adenosine + phosphate + 4.9603e-06 prot_W0TEM5 -> adenine + alpha-D-ribose 1-phosphate  (cytoplasm)
   Genes: PNP1 [KLMA_70249]

48. Adenine aminohydrolase (No1)
   adenine + H+ + H2O + 5.0505e-05 prot_W0T8G3 -> ammonium + hypoxanthine  (cytoplasm)
   Genes: AAH1 [KLMA_10747]

49. Inosine 5'-monophosphate phosphohydrolase (No2)
   2.9869e-06 prot_W0TCZ9 + pmet_r_0469 -> inosine + phosphate  (cytoplasm)
   Genes: SDT1 [KLMA_30679]

50. IMP 1,2-hydrolase (decyclizing) (No1)
   H2O + IMP + 3.23e-05 prot_W0T9L0 -> phosphoribosyl-formamido-carboxamide  (cytoplasm)
   Genes: ADE17 [KLMA_40081]

51. IMP 1,2-hydrolase (decyclizing) (reversible) (No1)
   phosphoribosyl-formamido-carboxamide + 3.23e-05 prot_W0T9L0 -> H2O + IMP  (cytoplasm)
   Genes: ADE17 [KLMA_40081]

52. IMP:diphosphate phospho-D-ribosyltransferase (arm)
   diphosphate + IMP -> pmet_r_0472  (cytoplasm)
   Genes: HPT1 [KLMA_10294] or XPT1 [KLMA_40502]

53. IMP:diphosphate phospho-D-ribosyltransferase (No1)
   0.02924 prot_W0T541 + pmet_r_0472 -> hypoxanthine + PRPP  (cytoplasm)
   Genes: HPT1 [KLMA_10294]

54. 5-phosphoribosylamine:diphosphate phospho-alpha-D-ribosyltransferase (glutamate-amidating) (No1)
   H2O + L-glutamine + PRPP + 9.7982e-05 prot_W0T3E2 -> 5-phosphoribosylamine + diphosphate + L-glutamate  (cytoplasm)
   Genes: ADE4 [KLMA_10505]

55. 5-Phospho-D-ribosylamine:glycine ligase (ADP-forming) (No1)
   5-phosphoribosylamine + ATP + L-glycine + 3.9683e-05 prot_W0T8P1 -> 5-phospho-ribosyl-glycineamide + ADP + H+ + phosphate  (cytoplasm)
   Genes: ADE57 [KLMA_30697]

56. 10-Formyltetrahydrofolate:5'-phosphoribosylglycinamide formyltransferase (arm)
   10-formyl-THF + 5-phospho-ribosyl-glycineamide + H+ -> pmet_r_0508  (cytoplasm)
   Genes: ADE57 [KLMA_30697] or ADE8 [KLMA_30650]

57. 10-Formyltetrahydrofolate:5'-phosphoribosylglycinamide formyltransferase (No1)
   3.9683e-05 prot_W0T8P1 + pmet_r_0508 -> 5-phosphoribosyl-N-formylglycineamide + THF  (cytoplasm)
   Genes: ADE57 [KLMA_30697]

58. 5'-Phosphoribosylformylglycinamide:L-glutamine amido-ligase (ADP-forming) (No1)
   5-phosphoribosyl-N-formylglycineamide + ATP + H2O + L-glutamine + 5.48158e-05 prot_W0TBC7 -> 5-phosphoribosyl-N-formylglycineamidine + ADP + H+ + L-glutamate + phosphate  (cytoplasm)
   Genes: ADE6 [KLMA_50283]

59. 2-(Formamido)-N1-(5-phosphoribosyl)acetamidine cyclo-ligase (ADP-forming) (No1)
   5-phosphoribosyl-N-formylglycineamidine + ATP + 3.9683e-05 prot_W0T8P1 -> 5-phosphoribosyl-5-aminoimidazole + ADP + H+ + phosphate  (cytoplasm)
   Genes: ADE57 [KLMA_30697]

60. 1-(5-phospho-D-ribosyl)-5-amino-4-imidazolecarboxylate carboxy-lyase (No1)
   5-phosphoribosyl-5-aminoimidazole + CO2 + 6.9444e-06 prot_W0T8A8 -> 2 H+ + phosphoribosyl-carboxy-aminoimidazole  (cytoplasm)
   Genes: ADE2 [KLMA_20598]

61. 1-(5-Phosphoribosyl)-5-amino-4-carboxyimidazole:L-aspartate ligase (ADP-forming) (No1)
   ATP + L-aspartate + phosphoribosyl-carboxy-aminoimidazole + 3.5879e-06 prot_W0T4U6 -> 5-phosphoribosyl-4-(N-succinocarboxamide)-5-aminoimidazole + ADP + H+ + phosphate  (cytoplasm)
   Genes: ADE1 [KLMA_10189]

62. 1-(5'-Phosphoribosyl)-5-amino-4-(N-succinocarboxamide)-imidazole AMP-lyase (No1)
   5-phosphoribosyl-4-(N-succinocarboxamide)-5-aminoimidazole + 3.7037e-05 prot_W0T7J6 -> AICAR + fumarate  (cytoplasm)
   Genes: ADE13 [KLMA_30075]

63. 1-(5'-Phosphoribosyl)-5-amino-4-imidazolecarboxamide:pyrophosphate phosphoribosyltransferase (No1)
   AICAR + diphosphate + 0.02924 prot_W0TCS1 -> 5-amino-4-imidazolecarboxyamide + PRPP  (cytoplasm)
   Genes: APT1 [KLMA_40587]

64. 10-Formyltetrahydrofolate:5'-phosphoribosyl-5-amino-4-imidazolecarboxamide formyltransferase (No1)
   10-formyl-THF + AICAR + 2 H+ + 3.23e-05 prot_W0T9L0 -> phosphoribosyl-formamido-carboxamide + THF  (cytoplasm)
   Genes: ADE17 [KLMA_40081]

65. 1-(5'-Phosphoribosyl)-5-amino-4-(N-succinocarboxamide)-imidazole AMP-lyase (reversible) (No1)
   AICAR + fumarate + 9.5785e-05 prot_W0T7J6 -> 5-phosphoribosyl-4-(N-succinocarboxamide)-5-aminoimidazole  (cytoplasm)
   Genes: ADE13 [KLMA_30075]

66. 10-Formyltetrahydrofolate:5'-phosphoribosylglycinamide formyltransferase (No2)
   pmet_r_0508 + 3.7037e-05 prot_W0T966 -> 5-phosphoribosyl-N-formylglycineamide + THF  (cytoplasm)
   Genes: ADE8 [KLMA_30650]

67. IMP:diphosphate phospho-D-ribosyltransferase (No2)
   0.02924 prot_W0TCJ1 + pmet_r_0472 -> hypoxanthine + PRPP  (cytoplasm)
   Genes: XPT1 [KLMA_40502]

68. IMP:L-aspartate ligase (GDP-forming) (No1)
   GTP + IMP + L-aspartate + 5.0505e-05 prot_W0TGM4 -> adenylo-succinate + GDP + 3 H+ + phosphate  (cytoplasm)
   Genes: KLMA_50610

69. N6-(1,2-dicarboxyethyl)AMP AMP-lyase (fumarate-forming) (No1)
   adenylo-succinate + 3.7037e-05 prot_W0T7J6 -> AMP + fumarate  (cytoplasm)
   Genes: ADE13 [KLMA_30075]

70. Xanthosine-5'-phosphate:ammonia ligase (AMP-forming) (No1)
   ammonium + ATP + xanthosine-5-phosphate + 0.00064599 prot_W0T771 -> AMP + diphosphate + GMP + 2 H+  (cytoplasm)
   Genes: GUA1 [KLMA_10317]

71. ATP:GMP phosphotransferase (No1)
   ATP + GMP + 7.0502e-07 prot_W0TAZ8 -> ADP + GDP  (cytoplasm)
   Genes: GUK1 [KLMA_40571]

72. Guanosine 5'-monophosphate phosphohydrolase (arm)
   GMP + H2O -> pmet_r_0474  (cytoplasm)
   Genes: ISN1 [KLMA_30643] or SDT1 [KLMA_30679]

73. Guanosine 5'-monophosphate phosphohydrolase (No1)
   2.9869e-06 prot_W0TA80 + pmet_r_0474 -> guanosine + phosphate  (cytoplasm)
   Genes: ISN1 [KLMA_30643]

74. guanosine:phosphate alpha-D-ribosyltransferase (No1)
   guanosine + phosphate + 4.7081e-06 prot_W0TEM5 -> alpha-D-ribose 1-phosphate + guanine  (cytoplasm)
   Genes: PNP1 [KLMA_70249]

75. Guanosine 5'-monophosphate phosphohydrolase (No2)
   2.9869e-06 prot_W0TCZ9 + pmet_r_0474 -> guanosine + phosphate  (cytoplasm)
   Genes: SDT1 [KLMA_30679]

76. GMP:diphosphate 5-phospho-alpha-D-ribosyltransferase (arm)
   diphosphate + GMP -> pmet_r_0475  (cytoplasm)
   Genes: APT1 [KLMA_40587] or HPT1 [KLMA_10294] or XPT1 [KLMA_40502]

77. GMP:diphosphate 5-phospho-alpha-D-ribosyltransferase (No1)
   0.02924 prot_W0TCS1 + pmet_r_0475 -> guanine + PRPP  (cytoplasm)
   Genes: APT1 [KLMA_40587]

78. GMP:diphosphate 5-phospho-alpha-D-ribosyltransferase (No2)
   4.7893e-05 prot_W0T541 + pmet_r_0475 -> guanine + PRPP  (cytoplasm)
   Genes: HPT1 [KLMA_10294]

79. GMP:diphosphate 5-phospho-alpha-D-ribosyltransferase (No3)
   4.7893e-05 prot_W0TCJ1 + pmet_r_0475 -> guanine + PRPP  (cytoplasm)
   Genes: XPT1 [KLMA_40502]

80. Xanthosine-5'-phosphate:L-glutamine amido-ligase (AMP-forming) (No1)
   ATP + H2O + L-glutamine + xanthosine-5-phosphate + 0.00064599 prot_W0T771 -> AMP + diphosphate + GMP + 2 H+ + L-glutamate  (cytoplasm)
   Genes: GUA1 [KLMA_10317]

81. XMP:pyrophosphate phosphoribosyltransferase (arm)
   diphosphate + xanthosine-5-phosphate -> pmet_r_0493  (cytoplasm)
   Genes: HPT1 [KLMA_10294] or XPT1 [KLMA_40502]

82. XMP:pyrophosphate phosphoribosyltransferase (No1)
   0.02924 prot_W0T541 + pmet_r_0493 -> 9H-xanthine + PRPP  (cytoplasm)
   Genes: HPT1 [KLMA_10294]

83. XMP:pyrophosphate phosphoribosyltransferase (No2)
   0.02924 prot_W0TCJ1 + pmet_r_0493 -> 9H-xanthine + PRPP  (cytoplasm)
   Genes: XPT1 [KLMA_40502]

84. Xanthosine 5'-phosphate phosphohydrolase (arm)
   H2O + xanthosine-5-phosphate -> pmet_r_0500  (cytoplasm)
   Genes: ISN1 [KLMA_30643] or SDT1 [KLMA_30679]

85. Xanthosine 5'-phosphate phosphohydrolase (No1)
   2.9869e-06 prot_W0TA80 + pmet_r_0500 -> phosphate + xanthosine  (cytoplasm)
   Genes: ISN1 [KLMA_30643]

86. Xanthosine:orthophosphate ribosyltransferase (No1)
   phosphate + xanthosine + 4.9603e-06 prot_W0TEM5 -> 9H-xanthine + alpha-D-ribose 1-phosphate  (cytoplasm)
   Genes: PNP1 [KLMA_70249]

87. Xanthosine 5'-phosphate phosphohydrolase (No2)
   2.9869e-06 prot_W0TCZ9 + pmet_r_0500 -> phosphate + xanthosine  (cytoplasm)
   Genes: SDT1 [KLMA_30679]

88. Adenosine 5'-monophosphate phosphohydrolase (arm)
   AMP + H2O -> pmet_r_0448  (cytoplasm)
   Genes: ISN1 [KLMA_30643] or SDT1 [KLMA_30679]

89. Adenosine 5'-monophosphate phosphohydrolase (No1)
   pmet_r_0448 + 5.5556e-06 prot_W0TA80 -> adenosine + phosphate  (cytoplasm)
   Genes: ISN1 [KLMA_30643]

90. Adenosine 5'-monophosphate phosphohydrolase (No2)
   pmet_r_0448 + 5.5556e-06 prot_W0TCZ9 -> adenosine + phosphate  (cytoplasm)
   Genes: SDT1 [KLMA_30679]

91. AMP:diphosphate phospho-D-ribosyltransferase (arm)
   AMP + diphosphate -> pmet_r_0450  (cytoplasm)
   Genes: APT1 [KLMA_40587] or HPT1 [KLMA_10294] or XPT1 [KLMA_40502]

92. AMP:diphosphate phospho-D-ribosyltransferase (No1)
   pmet_r_0450 + 0.02924 prot_W0TCS1 -> adenine + PRPP  (cytoplasm)
   Genes: APT1 [KLMA_40587]

93. AMP:diphosphate phospho-D-ribosyltransferase (No2)
   pmet_r_0450 + 0.02924 prot_W0T541 -> adenine + PRPP  (cytoplasm)
   Genes: HPT1 [KLMA_10294]

94. AMP:diphosphate phospho-D-ribosyltransferase (No3)
   pmet_r_0450 + 0.02924 prot_W0TCJ1 -> adenine + PRPP  (cytoplasm)
   Genes: XPT1 [KLMA_40502]

95. GDP phosphohydrolase (arm)
   GDP + H2O -> pmet_r_0452  (cytoplasm)
   Genes: GDA1 [KLMA_30281] or YND1 [KLMA_50381]

96. GDP phosphohydrolase (No1)
   pmet_r_0452 + 7.2527e-08 prot_W0T9T1 -> GMP + H+ + phosphate  (cytoplasm)
   Genes: GDA1 [KLMA_30281]

97. GDP phosphohydrolase (No2)
   2.6787e-06 prot_W0TC99 + pmet_r_0452 -> GMP + H+ + phosphate  (cytoplasm)
   Genes: YND1 [KLMA_50381]

98. ATP:GDP phosphotransferase (No1)
   ATP + GDP + H+ + 1.0522e-06 prot_W0T4F5 -> ADP + GTP  (cytoplasm)
   Genes: NDK1 [KLMA_10663]

99. GTP phosphohydrolase (arm)
   GTP + H2O -> pmet_r_0455  (cytoplasm)
   Genes: DNM1 [KLMA_20110] or FZO1 [KLMA_10794] or GEM1 [KLMA_30595] or GUF1 [KLMA_10222] or MGM1 [KLMA_20808] or RHO2 [KLMA_80208] or SAR1 [KLMA_40556] or VPS1 [KLMA_30071] or YND1 [KLMA_50381]

100. GTP phosphohydrolase (No1)
   pmet_r_0455 + 8.9606e-05 prot_W0T677 -> GDP + 2 H+ + phosphate  (cytoplasm)
   Genes: DNM1 [KLMA_20110]

101. GTP phosphohydrolase (No2)
   pmet_r_0455 + 1.8519e-07 prot_W0T6K0 -> GDP + 2 H+ + phosphate  (cytoplasm)
   Genes: FZO1 [KLMA_10794]

102. GTP phosphohydrolase (No3)
   pmet_r_0455 + 1.8519e-07 prot_W0T919 -> GDP + 2 H+ + phosphate  (cytoplasm)
   Genes: GEM1 [KLMA_30595]

103. GTP phosphohydrolase (No4)
   pmet_r_0455 + 1.8519e-07 prot_W0T6Z0 -> GDP + 2 H+ + phosphate  (cytoplasm)
   Genes: GUF1 [KLMA_10222]

104. GTP phosphohydrolase (No5)
   pmet_r_0455 + 1.8519e-07 prot_W0T8X7 -> GDP + 2 H+ + phosphate  (cytoplasm)
   Genes: MGM1 [KLMA_20808]

105. GTP phosphohydrolase (No6)
   pmet_r_0455 + 1.8519e-07 prot_W0TK32 -> GDP + 2 H+ + phosphate  (cytoplasm)
   Genes: RHO2 [KLMA_80208]

106. GTP phosphohydrolase (No7)
   pmet_r_0455 + 1.8519e-07 prot_W0TAY6 -> GDP + 2 H+ + phosphate  (cytoplasm)
   Genes: SAR1 [KLMA_40556]

107. GTP phosphohydrolase (No8)
   pmet_r_0455 + 1.8519e-07 prot_W0T9A1 -> GDP + 2 H+ + phosphate  (cytoplasm)
   Genes: VPS1 [KLMA_30071]

108. GTP phosphohydrolase (No9)
   3.4336e-06 prot_W0TC99 + pmet_r_0455 -> GDP + 2 H+ + phosphate  (cytoplasm)
   Genes: YND1 [KLMA_50381]

109. GTP diphosphohydrolase (diphosphate-forming); (arm)
   GTP + H2O -> pmet_r_0456  (cytoplasm)
   Genes: GDA1 [KLMA_30281] or HAM1 [KLMA_30042] or YND1 [KLMA_50381]

110. GTP diphosphohydrolase (diphosphate-forming); (No1)
   7.2527e-08 prot_W0T9T1 + pmet_r_0456 -> diphosphate + GMP + 2 H+  (cytoplasm)
   Genes: GDA1 [KLMA_30281]

111. GTP diphosphohydrolase (diphosphate-forming); (No2)
   pmet_r_0456 + 6.1866e-07 prot_W0T6V3 -> diphosphate + GMP + 2 H+  (cytoplasm)
   Genes: HAM1 [KLMA_30042]

112. GTP diphosphohydrolase (diphosphate-forming); (No3)
   3.4336e-06 prot_W0TC99 + pmet_r_0456 -> diphosphate + GMP + 2 H+  (cytoplasm)
   Genes: YND1 [KLMA_50381]

113. GTP:pyruvate 2-O-phosphotransferase (No1)
   GDP + 2 H+ + phosphoenolpyruvate + 1.1973e-06 prot_W0TDT2 -> GTP + pyruvate  (cytoplasm)
   Genes: CDC19 [KLMA_60219]

114. GTP diphosphate-lyase (cyclizing; 3',5'-cyclic-GMP-forming) (No1)
   GTP + 8.1699e-06 prot_W0T7C4 -> 3,5-cyclic GMP + diphosphate + H+  (cytoplasm)
   Genes: CYR1 [KLMA_30227]

115. Guanosine 3',5'-cyclic phosphate 5'-nucleotidohydrolase (arm)
   3,5-cyclic GMP + H2O -> pmet_r_0478  (cytoplasm)
   Genes: PDE1 [KLMA_60406] or PDE2 [KLMA_30588]

116. Guanosine 3',5'-cyclic phosphate 5'-nucleotidohydrolase (No1)
   1.3228e-05 prot_W0TDH3 + pmet_r_0478 -> GMP + H+  (cytoplasm)
   Genes: PDE1 [KLMA_60406]

117. Guanosine 3',5'-cyclic phosphate 5'-nucleotidohydrolase (No2)
   1.3228e-05 prot_W0TA32 + pmet_r_0478 -> GMP + H+  (cytoplasm)
   Genes: PDE2 [KLMA_30588]

118. ITP phosphohydrolase (No1)
   H2O + ITP + 2.638e-06 prot_W0TC99 -> H+ + IDP + phosphate  (cytoplasm)
   Genes: YND1 [KLMA_50381]

119. IDP phosphohydrolase (arm)
   H2O + IDP -> pmet_r_0465  (cytoplasm)
   Genes: GDA1 [KLMA_30281] or YND1 [KLMA_50381]

120. IDP phosphohydrolase (No1)
   7.2527e-08 prot_W0T9T1 + pmet_r_0465 -> H+ + IMP + phosphate  (cytoplasm)
   Genes: GDA1 [KLMA_30281]

121. IDP phosphohydrolase (No2)
   3.4766e-06 prot_W0TC99 + pmet_r_0465 -> H+ + IMP + phosphate  (cytoplasm)
   Genes: YND1 [KLMA_50381]

122. Inosine 5'-triphosphate pyrophosphohydrolase (arm)
   H2O + ITP -> pmet_r_0464  (cytoplasm)
   Genes: GDA1 [KLMA_30281] or HAM1 [KLMA_30042] or YND1 [KLMA_50381]

123. Inosine 5'-triphosphate pyrophosphohydrolase (No1)
   7.2527e-08 prot_W0T9T1 + pmet_r_0464 -> diphosphate + H+ + IMP  (cytoplasm)
   Genes: GDA1 [KLMA_30281]

124. Inosine 5'-triphosphate pyrophosphohydrolase (No2)
   6.1866e-07 prot_W0T6V3 + pmet_r_0464 -> diphosphate + H+ + IMP  (cytoplasm)
   Genes: HAM1 [KLMA_30042]

125. Inosine 5'-triphosphate pyrophosphohydrolase (No3)
   2.638e-06 prot_W0TC99 + pmet_r_0464 -> diphosphate + H+ + IMP  (cytoplasm)
   Genes: YND1 [KLMA_50381]

126. ADP-ribose ribophosphohydrolase (No1)
   ADP-ribose + H2O + 7.9365e-06 prot_W0TG34 -> AMP + D-ribose 5-phosphate + 2 H+  (cytoplasm)
   Genes: YSA1 [KLMA_80296]

127. Urate:oxygen oxidoreductase (No1)
   H2O + oxygen + urate + 1.5347e-05 prot_W0T534 -> 5-hydroxyisourate + hydrogen peroxide  (cytoplasm)
   Genes: KLMA_20057

128. 5-hydroxyisourate amidohydrolase (No1)
   5-hydroxyisourate + H2O + 1.1574e-05 prot_W0TCZ2 -> 5-hydroxy-2-oxo-4-ureido-2,5-dihydro-1H-imidazole-5-carboxylate  (cytoplasm)
   Genes: KLMA_60206

129. 5-hydroxyisourate amidohydrolase (reversible) (No1)
   5-hydroxy-2-oxo-4-ureido-2,5-dihydro-1H-imidazole-5-carboxylate + 1.1574e-05 prot_W0TCZ2 -> 5-hydroxyisourate + H2O  (cytoplasm)
   Genes: KLMA_60206

130. XTP pyrophosphohydrolase (arm)
   H2O + XTP -> pmet_r_0501  (cytoplasm)
   Genes: GDA1 [KLMA_30281] or HAM1 [KLMA_30042] or YND1 [KLMA_50381]

131. XTP pyrophosphohydrolase (No1)
   7.2527e-08 prot_W0T9T1 + pmet_r_0501 -> diphosphate + H+ + xanthosine-5-phosphate  (cytoplasm)
   Genes: GDA1 [KLMA_30281]

132. XTP pyrophosphohydrolase (No2)
   6.1866e-07 prot_W0T6V3 + pmet_r_0501 -> diphosphate + H+ + xanthosine-5-phosphate  (cytoplasm)
   Genes: HAM1 [KLMA_30042]

133. XTP pyrophosphohydrolase (No3)
   9.201e-08 prot_W0TC99 + pmet_r_0501 -> diphosphate + H+ + xanthosine-5-phosphate  (cytoplasm)
   Genes: YND1 [KLMA_50381]

134. guanosine 3'-diphosphate 5'-triphosphate 5'-phosphohydrolase (No1)
   guanosine 3-diphosphate 5-triphosphate + H2O + 1.7921e-07 prot_W0TA54 -> guanosine 3,5-bis(diphosphate) + H+ + phosphate  (cytoplasm)
   Genes: PPX1 [KLMA_40488]

135. 2'-Deoxyinosine-5'-triphosphate pyrophosphohydrolase (arm)
   dITP + H2O -> pmet_r_0504  (cytoplasm)
   Genes: GDA1 [KLMA_30281] or HAM1 [KLMA_30042] or YND1 [KLMA_50381]

136. 2'-Deoxyinosine-5'-triphosphate pyrophosphohydrolase (No1)
   7.2527e-08 prot_W0T9T1 + pmet_r_0504 -> 2'-deoxyinosine 5-phosphate + diphosphate + H+  (cytoplasm)
   Genes: GDA1 [KLMA_30281]

137. 2'-Deoxyinosine-5'-triphosphate pyrophosphohydrolase (No2)
   6.1866e-07 prot_W0T6V3 + pmet_r_0504 -> 2'-deoxyinosine 5-phosphate + diphosphate + H+  (cytoplasm)
   Genes: HAM1 [KLMA_30042]

138. 2'-Deoxyinosine-5'-triphosphate pyrophosphohydrolase (No3)
   9.201e-08 prot_W0TC99 + pmet_r_0504 -> 2'-deoxyinosine 5-phosphate + diphosphate + H+  (cytoplasm)
   Genes: YND1 [KLMA_50381]

139. ATP:GDP phosphotransferase (reversible) (No1)
   ADP + GTP + 5.623e-06 prot_W0T4F5 -> ATP + GDP + H+  (cytoplasm)
   Genes: NDK1 [KLMA_10663]

140. 3'-phosphoadenylyl-sulfate sulfohydrolase;, EC 3.6.1.9, 3.6.2.2
   3-phospho-5-adenylyl sulfate + H2O -> adenosine 3',5'-bismonophosphate + 2 H+ + sulphate  (cytoplasm)
   Genes: NPP1 [KLMA_10559]

141. ATP:sulfate adenylyltransferase (No1)
   ATP + H+ + sulphate + 1.1384e-05 prot_W0TFG9 -> 5-adenylyl sulfate + diphosphate  (cytoplasm)
   Genes: MET3 [KLMA_80061]

142. APS:ATP adenylyltransferase, EC 2.7.7.53
   5-adenylyl sulfate + ATP -> P(1),P(4)-bis(5-adenosyl) tetraphosphate + sulphate  (cytoplasm)
   Genes: APA2 [KLMA_10035]

143. ATP:adenylylsulfate 3'-phosphotransferase (No1)
   5-adenylyl sulfate + ATP + 6.3131e-05 prot_W0T7J3 -> 3-phospho-5-adenylyl sulfate + ADP + H+  (cytoplasm)
   Genes: MET14 [KLMA_30070]

144. (S)-ureidoglycolate amidohydrolase (decarboxylating) (No1)
   (-)-ureidoglycolate + 2 H+ + H2O + 0.015432 prot_W0T4W6 -> 2 ammonium + CO2 + glyoxylate  (cytoplasm)
   Genes: DAL3 [KLMA_10818]

145. ATP:dAMP phosphotransferase (arm)
   ATP + dAMP -> pmet_r_0480  (cytoplasm)
   Genes: ADK1 [KLMA_20165] or ADK2 [KLMA_30292] or FAP7 [KLMA_50317]

146. ATP:dAMP phosphotransferase (No1)
   1.1111e-05 prot_W0T6D1 + pmet_r_0480 -> ADP + dADP  (cytoplasm)
   Genes: ADK1 [KLMA_20165]

147. ATP:dAMP phosphotransferase (reversible) (arm)
   ADP + dADP -> pmet_r_0480_REV  (cytoplasm)
   Genes: ADK1 [KLMA_20165] or ADK2 [KLMA_30292] or FAP7 [KLMA_50317]

148. ATP:dAMP phosphotransferase (reversible) (No1)
   3.5476e-07 prot_W0T6D1 + pmet_r_0480_REV -> ATP + dAMP  (cytoplasm)
   Genes: ADK1 [KLMA_20165]

149. 2'-Deoxyadenosine 5'-monophosphate phosphohydrolase (arm)
   dAMP + H2O -> pmet_r_0491  (cytoplasm)
   Genes: ISN1 [KLMA_30643] or SDT1 [KLMA_30679]

150. 2'-Deoxyadenosine 5'-monophosphate phosphohydrolase (No1)
   2.9869e-06 prot_W0TA80 + pmet_r_0491 -> 2'-deoxyadenosine + phosphate  (cytoplasm)
   Genes: ISN1 [KLMA_30643]

151. Deoxyadenosine aminohydrolase (arm)
   2'-deoxyadenosine + H+ + H2O -> pmet_r_0498  (cytoplasm)
   Genes: TAD1 [KLMA_30705] or TAD2 [KLMA_30405]

152. Deoxyadenosine aminohydrolase (No1)
   0.0039401 prot_W0T9B8 + pmet_r_0498 -> 2'-deoxyinosine + ammonium  (cytoplasm)
   Genes: TAD1 [KLMA_30705]

153. Deoxyinosine:orthophosphate ribosyltransferase (No1)
   2'-deoxyinosine + phosphate + 3.268e-06 prot_W0TEM5 -> 2-deoxy-D-ribose 1-phosphate + hypoxanthine  (cytoplasm)
   Genes: PNP1 [KLMA_70249]

154. Deoxyadenosine aminohydrolase (No2)
   0.086806 prot_W0T8E9 + pmet_r_0498 -> 2'-deoxyinosine + ammonium  (cytoplasm)
   Genes: TAD2 [KLMA_30405]

155. Deoxyadenosine:orthophosphate ribosyltransferase (No1)
   2'-deoxyadenosine + phosphate + 4.9603e-06 prot_W0TEM5 -> 2-deoxy-D-ribose 1-phosphate + adenine  (cytoplasm)
   Genes: PNP1 [KLMA_70249]

156. 2'-Deoxyadenosine 5'-monophosphate phosphohydrolase (No2)
   2.9869e-06 prot_W0TCZ9 + pmet_r_0491 -> 2'-deoxyadenosine + phosphate  (cytoplasm)
   Genes: SDT1 [KLMA_30679]

157. ATP:dAMP phosphotransferase (reversible) (No2)
   2.3742e-06 prot_W0T7I7 + pmet_r_0480_REV -> ATP + dAMP  (cytoplasm)
   Genes: ADK2 [KLMA_30292]

158. ATP:dAMP phosphotransferase (reversible) (No3)
   3.5476e-07 prot_W0TDU0 + pmet_r_0480_REV -> ATP + dAMP  (cytoplasm)
   Genes: FAP7 [KLMA_50317]

159. ATP:dAMP phosphotransferase (No2)
   2.3742e-06 prot_W0T7I7 + pmet_r_0480 -> ADP + dADP  (cytoplasm)
   Genes: ADK2 [KLMA_30292]

160. ATP:dAMP phosphotransferase (No3)
   pmet_r_0480 + 1.1111e-05 prot_W0TDU0 -> ADP + dADP  (cytoplasm)
   Genes: FAP7 [KLMA_50317]

161. Allantoate amidinohydrolase (No1)
   allantoate + H2O + 3.7037e-07 prot_W0TCK2 -> (-)-ureidoglycolate + urea  (cytoplasm)
   Genes: DAL2 [KLMA_40512]

162. Allantoin amidohydrolase (No1)
   allantoin + H2O + 6.6138e-07 prot_W0T6W8 -> allantoate + H+  (cytoplasm)
   Genes: DAL1 [KLMA_10192]

163. Allantoin amidohydrolase (reversible) (No1)
   allantoate + H+ + 6.6138e-07 prot_W0T6W8 -> allantoin + H2O  (cytoplasm)
   Genes: DAL1 [KLMA_10192]

Genes: APA2, NPP1, IMD4, TRX2, CHD1, ISW1, ISW2, MOT1, MYO2, SNF2, YND1, CDC19, CYR1, ADK1, ADK2, AMD1, ISN1, SDT1, ADO1, URK1, APT1, HPT1, XPT1, PDE1, PDE2, GDA1, NDK1, GUK1, DNM1, FZO1, GEM1, GUF1, MGM1, RHO2, SAR1, VPS1, HAM1, DAL3, MET14, MET3, YSA1, ADE4, ADE13, ADE17, KLMA_50610, GUA1, AAH1, FAP7, TAD1, TAD2, PNP1, GUD1, KLMA_20057, DAL2, DAL1, PPX1, ADE57, ADE2, ADE8, ADE6, ADE1, KLMA_60206

Subsystem: Purine metabolism